Pentose and glucuronate interconversions in Staphylococcus aureus
Subsystem of 72759.16 (emmamglass/PATHGENN), a genome-scale metabolic model of Staphylococcus aureus. It holds 9 reactions and 13 genes.
The model file names no subsystems; reactions are grouped by the subsystem or pathway that their identifiers have in BiGG, VMH, KEGG or MetaCyc, so a group may be only a fragment of its pathway.
The model names genes by KEGG entries, such as sau:SA1924. These are probably homologs, not this organism's own genes.

- 2,5-Dioxopentanoate + H2O + NADP <=> NADPH + 2-Oxoglutarate + 2 H+ in the cytosol. 2,5-dioxopentanoate:NADP+ 5-oxidoreductase (EC 1.2.1.26, 1.2.1.3), encoded by sau:SA1924 or sau:SA0162 or sau:SA1736.
- Ribitol 5-phosphate + NADP <=> D-Ribulose5-phosphate + NADPH + H+ in the cytosol. D-Ribitol-5-phosphate:NADP+ 2-oxidoreductase (EC 1.1.1.137, 1.1.1.405), encoded by sau:SA0242 or sau:SA0246.
- alpha-D-Ribulose + ATP <=> ADP + H+ + D-Ribulose5-phosphate in the cytosol. ATP:D-ribulose 5-phosphotransferase (EC 2.7.1.16), encoded by sau:SA0510.
- UTP + Glucose-1-phosphate <=> UDP-glucose + PPi in the cytosol. GALU (EC 2.7.7.9), encoded by sau:SA2288.
- D-Altronate + NAD <=> D-Tagaturonate + NADH + H+ in the cytosol. D-Altronate:NAD+ 3-oxidoreductase (EC 1.1.1.58), encoded by sbu:SpiBuddy_3010.
- Xylitol + NAD <=> D-Lyxulose + NADH + H+ in the cytosol. 2,3-cis-polyol(DPN) dehydrogenase (C3-5) (EC 1.1.1.9), encoded by sah:SaurJH1_0239 or sau:SA0240.
- CTP + Ribitol 5-phosphate <=> CDP-ribitol + PPi in the cytosol. CTP:D-ribitol-5-phosphate cytidylyltransferase (EC 2.7.7.40), encoded by sau:SA0245 or sau:SA0241.
- L-Ribulose + ATP <=> L-ribulose-5-phosphate + ADP + H+ in the cytosol. ATP:L-ribulose 5-phosphotransferase (EC 2.7.1.16), encoded by sau:SA0510.
- L-ribulose-5-phosphate <=> L-Xylulose 5-phosphate in the cytosol. Ribulose Phosphate 3 Epimerase (EC 5.-.-.-, 5.1.3.1, 5.1.3.22), encoded by src:M271_39285.